One subsystem of AGORA 1.03 Campylobacter jejuni jejuni 81-176, a genome-scale metabolic model of Campylobacter jejuni jejuni 81-176: 16 reactions and 16 genes.

1. Acetyl Coenzyme A Synthetase, EC 6.2.1.1
   acetate + ATP + CoA -> Acetyl-CoA + AMP + Diphosphate  (cytosol)
   Genes: 6666666.58933.peg.1512

2. alcohol dehydrogenase (ethanol), EC 1.1.1.1, 1.1.1.71
   ethanol + NAD+ <-> acetaldehyde + H+ + NADH  (cytosol)
   Genes: 6666666.58933.peg.1523

3. Enolase, EC 4.2.1.11
   D-Glycerate 2-phosphate <-> H2O + Phosphoenolpyruvate  (cytosol)
   Genes: 6666666.58933.peg.1649

4. Pyruvate Kinase, EC 2.7.1.40
   ADP + H+ + Phosphoenolpyruvate -> ATP + pyruvate  (cytosol)
   Genes: 6666666.58933.peg.436

5. L-Lactate Dehydrogenase, EC 1.1.1.27
   (S)-lactate + NAD+ <-> H+ + NADH + pyruvate  (cytosol)
   Genes: 6666666.58933.peg.1177

6. fructose-1-phosphate kinase, EC 2.7.1.56
   ATP + D-Fructose 1-phosphate -> ADP + D-Fructose 1,6-bisphosphate + H+  (cytosol)

7. Fructose-Bisphosphate Aldolase, EC 4.1.2.13
   D-Fructose 1,6-bisphosphate <-> Dihydroxyacetone phosphate + Glyceraldehyde 3-phosphate  (cytosol)
   Genes: 354242.17.peg.615 and 354242.17.peg.616

8. Triose-Phosphate Isomerase, EC 5.3.1.1
   Dihydroxyacetone phosphate <-> Glyceraldehyde 3-phosphate  (cytosol)
   Genes: 6666666.58933.peg.1390

9. Glyceraldehyde-3-Phosphate Dehydrogenase, EC 1.2.1.12, 1.2.1.59
   Glyceraldehyde 3-phosphate + NAD+ + phosphate <-> 3-Phospho-D-glyceroyl phosphate + H+ + NADH  (cytosol)
   Genes: 6666666.58933.peg.1392

10. Phosphoglycerate Kinase, EC 2.7.2.3
   3-Phospho-D-glycerate + ATP <-> 3-Phospho-D-glyceroyl phosphate + ADP  (cytosol)
   Genes: 6666666.58933.peg.1391

11. Fructose-Bisphosphatase, EC 3.1.3.11
   D-Fructose 1,6-bisphosphate + H2O -> D-Fructose 6-phosphate + phosphate  (cytosol)
   Genes: 6666666.58933.peg.859

12. beta-D-Glucose 6-phosphate ketol-isomerase, EC 5.3.1.9
   beta-D-glucose 6-phosphate <-> D-Fructose 6-phosphate  (cytosol)
   Genes: 6666666.58933.peg.1510

13. Glucose-6-Phosphate Isomerase, EC 5.3.1.9
   D-Glucose 6-phosphate <-> D-Fructose 6-phosphate  (cytosol)
   Genes: 354242.17.peg.1581 and 354242.17.peg.1582

14. Phosphoglycerate Mutase, EC 5.4.2.1, 5.4.2.11, 5.4.2.12
   D-Glycerate 2-phosphate <-> 3-Phospho-D-glycerate  (cytosol)
   Genes: 6666666.58933.peg.475

15. Phosphoglucomutase, EC 5.4.2.2, 5.4.2.5, 5.4.2.8
   D-Glucose 1-phosphate <-> D-Glucose 6-phosphate  (cytosol)
   Genes: 6666666.58933.peg.1396

16. alpha-D-Glucose 6-phosphate ketol-isomerase, EC 5.1.3.15, 5.3.1.9
   D-Glucose 6-phosphate <-> beta-D-glucose 6-phosphate  (cytosol)
   Genes: 6666666.58933.peg.1510

Subsystem: Glycolysis/gluconeogenesis